importModel (LabFisUFV/lista-GEM): Citrate cycle (TCA cycle)
Organism: Yarrowia lipolytica CLIB122
33 reactions and 31 genes.

- citrate <=> cis-aconitate + H2O in the cytoplasm. citrate to cis-aconitate(3-), cytoplasmic (EC 4.2.1.3), encoded by YALI0D09361g or YALI0E14949g.
- cis-aconitate + H2O <=> isocitrate in the cytoplasm. cis-aconitate(3-) to isocitrate (EC 4.2.1.3), encoded by YALI0D09361g or YALI0E14949g.
- isocitrate + NADP(+) => 2-oxoglutarate + CO2 + NADPH in the cytoplasm. isocitrate dehydrogenase (NADP) (EC 1.1.1.42), encoded by YALI0F04095g. Reaction included due to orthology and bidirectional BLAST with S. cerevisiae gene, added by getModelFromHomology
- fumarate + H2O <=> (S)-malate in the cytoplasm. fumarase, cytoplasmic (EC 4.2.1.2), encoded by YALI0C06776g. Reaction included due to orthology and bidirectional BLAST with S. cerevisiae gene, added by getModelFromHomology
- (S)-malate + NAD <=> H+ + NADH + oxaloacetate in the cytoplasm. malate dehydrogenase, cytoplasmic (EC 1.1.1.37), encoded by YALI0E14190g. Reaction included due to bidirectional BLAST with S. cerevisiae gene, added by getModelFromHomology
- ATP + oxaloacetate => ADP + CO2 + phosphoenolpyruvate in the cytoplasm. phosphoenolpyruvate carboxykinase (EC 4.1.1.49), encoded by YALI0C16995g. Reaction included due to orthology and bidirectional BLAST with S. cerevisiae gene, added by getModelFromHomology
- L-glycine + NAD + THF => 5,10-methylenetetrahydrofolate + ammonium + CO2 + NADH in the mitochondrion. glycine cleavage system (EC 1.4.4.2, 1.8.1.4, 2.1.2.10), encoded by YALI0E00242g and YALI0F02849g and YALI0D20768g and YALI0A09856g. Reaction included due to orthology and bidirectional BLAST with S. cerevisiae gene, added by getModelFromHomology, manual curated grRules
- isocitrate + NADP(+) => 2-oxoglutarate + CO2 + NADPH in the peroxisome. isocitrate dehydrogenase (NADP+), peroxisomal (EC 1.1.1.42), encoded by YALI0F04095g. Reaction included due to orthology and bidirectional BLAST with S. cerevisiae gene, added by getModelFromHomology
- ATP + CoA + itaconate <=> ADP + itaconyl-CoA + phosphate in the mitochondrion. itaconate-CoA ligase (ADP-forming) (EC 6.2.1.5), encoded by YALI0D04741g and YALI0E24013g. Reaction included due to orthology and bidirectional BLAST with S. cerevisiae gene, added by getModelFromHomology
- (S)-malate + NAD <=> H+ + NADH + oxaloacetate in the peroxisome. malate dehydrogenase, peroxisomal (EC 1.1.1.37), encoded by YALI0D16753g or YALI0E14190g. Reaction included due to bidirectional BLAST with S. cerevisiae gene, added by getModelFromHomology
- acetyl-CoA + H2O + oxaloacetate => CoA + H+ + citrate in the peroxisome. citrate synthase, peroxisomal (EC 2.3.3.16), encoded by YALI0E00638g or YALI0E02684g. Reaction included due to bidirectional BLAST with S. cerevisiae gene, added by getModelFromHomology
- ATP + bicarbonate + pyruvate => ADP + H+ + oxaloacetate + phosphate in the cytoplasm. pyruvate carboxylase (EC 6.4.1.1), encoded by YALI0C24101g or YALI0E07271g. Reaction included due to bidirectional BLAST with S. cerevisiae gene, added by getModelFromHomology
- CoA + NAD + pyruvate => acetyl-CoA + CO2 + NADH in the mitochondrion. pyruvate dehydrogenase (EC 1.2.4.1, 1.8.1.4, 2.3.1.12), encoded by YALI0E27005g and YALI0F20702g and YALI0D20768g and YALI0B09845g and YALI0D23683g. Reaction included due to orthology and bidirectional BLAST with S. cerevisiae gene, added by getModelFromHomology, manual curated grRules
- acetyl-CoA + H2O + oxaloacetate => citrate + CoA + H+ in the mitochondrion. citrate synthase (EC 2.3.3.1), encoded by YALI0E00638g or YALI0E02684g. Reaction included due to orthology and bidirectional BLAST with S. cerevisiae gene, added by getModelFromHomology
- citrate <=> cis-aconitate + H2O in the mitochondrion. citrate to cis-aconitate(3-) (EC 4.2.1.3), encoded by YALI0D09361g or YALI0E14949g.
- cis-aconitate + H2O <=> isocitrate in the mitochondrion. cis-aconitate(3-) to isocitrate (EC 4.2.1.3), encoded by YALI0D09361g or YALI0E14949g.
- isocitrate + NAD => 2-oxoglutarate + CO2 + NADH in the mitochondrion. isocitrate dehydrogenase (NAD+) (EC 1.1.1.41), encoded by YALI0D06303g or (YALI0E05137g and YALI0D06303g) or YALI0E05137g.
- 2-oxoglutarate + H+ + lipoamide => CO2 + S(8)-succinyldihydrolipoamide in the mitochondrion. oxoglutarate dehydrogenase (lipoamide) (EC 1.2.4.2, 1.8.1.4, 2.3.1.61), encoded by YALI0E16929g and YALI0D20768g and YALI0E33517g. Reaction included due to bidirectional BLAST with S. cerevisiae gene, added by getModelFromHomology
- CoA + S(8)-succinyldihydrolipoamide => dihydrolipoamide + succinyl-CoA in the mitochondrion. oxoglutarate dehydrogenase (dihydrolipoamide S-succinyltransferase) (EC 1.2.4.2, 1.8.1.4, 2.3.1.61), encoded by YALI0E16929g and YALI0D20768g and YALI0E33517g. Reaction included due to bidirectional BLAST with S. cerevisiae gene, added by getModelFromHomology
- dihydrolipoamide + NAD => H+ + lipoamide + NADH in the mitochondrion. glycine-cleavage complex (lipoamide) (EC 1.2.4.2, 1.4.4.2, 1.8.1.4, 2.1.2.10, 2.3.1.61), encoded by YALI0E00242g and YALI0F02849g and YALI0D20768g and YALI0A09856g. Reaction included due to orthology and bidirectional BLAST with S. cerevisiae gene, added by getModelFromHomology, manual curated grRules
- H+ + L-glycine + lipoamide => CO2 + S(8)-aminomethyldihydrolipoamide in the mitochondrion. glycine-cleavage complex (lipoamide) (EC 1.4.4.2, 1.8.1.4, 2.1.2.10), encoded by YALI0E00242g and YALI0F02849g and YALI0D20768g and YALI0A09856g. Reaction included due to orthology and bidirectional BLAST with S. cerevisiae gene, added by getModelFromHomology, manual curated grRules
- S(8)-aminomethyldihydrolipoamide + THF => 5,10-methylenetetrahydrofolate + ammonium + dihydrolipoamide in the mitochondrion. glycine-cleavage system (lipoamide) (EC 1.4.4.2, 1.8.1.4, 2.1.2.10), encoded by YALI0E00242g and YALI0F02849g and YALI0D20768g and YALI0A09856g. Reaction included due to orthology and bidirectional BLAST with S. cerevisiae gene, added by getModelFromHomology, manual curated grRules
- ADP + phosphate + succinyl-CoA => ATP + CoA + succinate in the mitochondrion. succinate-CoA ligase (ADP-forming) (EC 6.2.1.5), encoded by YALI0D04741g and YALI0E24013g. Reaction included due to orthology and bidirectional BLAST with S. cerevisiae gene, added by getModelFromHomology
- succinate + ubiquinone-6 <=> fumarate + ubiquinol-6 in the mitochondrion. succinate dehydrogenase (ubiquinone-6) (EC 1.3.5.1), encoded by YALI0A14784g and YALI0D11374g and YALI0E29667g and YALI0D23397g. Reaction included due to orthology and bidirectional BLAST with S. cerevisiae gene, added by getModelFromHomology, manual curated grRules
- fumarate + H2O <=> (S)-malate in the mitochondrion. fumarase (EC 4.2.1.2), encoded by YALI0C06776g. Reaction included due to orthology and bidirectional BLAST with S. cerevisiae gene, added by getModelFromHomology
- (S)-malate + NAD <=> H+ + NADH + oxaloacetate in the mitochondrion. malate dehydrogenase (EC 1.1.1.37), encoded by YALI0D16753g or YALI0E14190g.
- H2O + oxaloacetate + propionyl-CoA => 2-methylcitrate + CoA + H+ in the mitochondrion. 2-methylcitrate synthase (EC 2.3.3.1), encoded by YALI0E00638g or YALI0E02684g.
- isocitrate + NADP(+) => 2-oxoglutarate + CO2 + NADPH in the mitochondrion. isocitrate dehydrogenase (EC 1.1.1.42), encoded by YALI0F04095g. Reaction included due to bidirectional BLAST with S. cerevisiae gene, added by getModelFromHomology
- 5,10-methenyl-THF + H2O => 5-formyltetrahydrofolic acid + H+ in the mitochondrion. tetrahydrofolate aminomethyltransferase (EC 1.4.4.2, 1.8.1.4, 2.1.2.10), encoded by YALI0E00242g and YALI0F02849g and YALI0D20768g and YALI0A09856g. Reaction included due to orthology and bidirectional BLAST with S. cerevisiae gene, added by getModelFromHomology, manual curated grRules
- ATP + citrate + CoA => acetyl-CoA + ADP + oxaloacetate + phosphate in the cytoplasm. ATP-citrate lyase (EC 2.3.3.8), encoded by YALI0E34793g and YALI0D24431g. Reaction curated by previous model reconstruction (iNL895, iYL619_PCP, etc.)
- H+ + L-glycine + lipoylprotein => CO2 + S(8)-aminomethyldihydrolipoylprotein in the mitochondrion. glycine-cleavage complex (lipoylprotein) (EC 1.4.4.2, 1.8.1.4, 2.1.2.10), encoded by YALI0E00242g and YALI0F02849g and YALI0D20768g and YALI0A09856g. Reaction included due to orthology and bidirectional BLAST with S. cerevisiae gene, added by getModelFromHomology, manual curated grRules
- S(8)-aminomethyldihydrolipoylprotein + THF => 5,10-methylenetetrahydrofolate + ammonium + dihydrolipoylprotein in the mitochondrion. glycine-cleavage complex (lipoylprotein) (EC 1.4.4.2, 1.8.1.4, 2.1.2.10), encoded by YALI0E00242g and YALI0F02849g and YALI0D20768g and YALI0A09856g. Reaction included due to orthology and bidirectional BLAST with S. cerevisiae gene, added by getModelFromHomology, manual curated grRules
- dihydrolipoylprotein + NAD => H+ + lipoylprotein + NADH in the mitochondrion. glycine-cleavage complex (lipoylprotein) (EC 1.4.4.2, 1.8.1.4, 2.1.2.10), encoded by YALI0E00242g and YALI0F02849g and YALI0D20768g and YALI0A09856g. Reaction included due to orthology and bidirectional BLAST with S. cerevisiae gene, added by getModelFromHomology, manual curated grRules

Genes: YALI0E00638g, YALI0E02684g, YALI0D09361g, YALI0E14949g, YALI0C06776g, YALI0E00242g, YALI0F02849g, YALI0D20768g, YALI0A09856g, YALI0D06303g, YALI0E05137g, YALI0F04095g, YALI0D04741g, YALI0E24013g, YALI0D16753g, YALI0E14190g, YALI0E16929g, YALI0E33517g, YALI0C16995g, YALI0C24101g, YALI0E07271g, YALI0E27005g, YALI0F20702g, YALI0B09845g, YALI0D23683g, YALI0A14784g, YALI0D11374g, YALI0E29667g, YALI0D23397g, YALI0E34793g, YALI0D24431g